The Consensus Genome-Scale Metabolic Model of Yeast (hongzhonglu/digital_cell_course): Glycolysis
Organism: Saccharomyces cerevisiae S288C
71 reactions and 60 genes.

1. 3-methyl-2-oxobutanoate decarboxylase (r_0062), EC 4.1.1.-, 4.1.1.1, 4.1.1.43, 4.1.1.74
   3-methyl-2-oxobutanoate + H+ => CO2 + isobutyraldehyde  (cytoplasm)
   Genes: PDC6 or PDC1 or PDC5
   Evidence: PMID 12902239
   MetaNetX MNXR94922

2. aldehyde dehydrogenase (isobutyl alcohol, NAD) (r_0182), EC 1.1.1.-, 1.1.1.1, 1.1.1.284
   H+ + isobutyraldehyde + NADH => isobutanol + NAD  (cytoplasm)
   Genes: ADH5 or SFA1 or ADH1
   Evidence: PMID 12702265
   MetaNetX MNXR95718

3. aldehyde dehydrogenase (isobutyl alcohol, NADP) (r_0184), EC 1.1.1.2
   H+ + isobutyraldehyde + NADPH => isobutanol + NADP(+)  (cytoplasm)
   Genes: ADH7 or ADH6
   Evidence: PMID 11742541, 12423374
   MetaNetX MNXR95719

4. aldehyde dehydrogenase (acetaldehyde, NADP) (r_0173), EC 1.2.1.4
   acetaldehyde + H2O + NADP(+) => acetate + 2 H+ + NADPH  (cytoplasm)
   Genes: ALD6
   Evidence: PMID 15256563
   KEGG R00711; MetaNetX MNXR95750

5. acetyl-CoA synthetase (r_0112), EC 6.2.1.1
   acetate + ATP + CoA => acetyl-CoA + AMP + diphosphate  (cytoplasm)
   Genes: ACS1 or ACS2
   Evidence: PMID 8910545
   KEGG R00235; MetaNetX MNXR95413

6. aldehyde dehydrogenase (indole-3-acetaldehyde, NADP) (r_0177), EC 1.2.1.4
   H2O + indol-3-ylacetaldehyde + NADP(+) => 2 H+ + indole-3-acetate + NADPH  (cytoplasm)
   Genes: ALD6
   MetaNetX MNXR95746

7. 3-methyl-2-oxopentanoate decarboxylase (r_0064), EC 4.1.1.-, 4.1.1.1, 4.1.1.43, 4.1.1.74
   (S)-3-methyl-2-oxopentanoate + H+ => 2-methylbutanal + CO2  (cytoplasm)
   Genes: THI3 or PDC6 or PDC1 or PDC5
   Evidence: PMID 12902239
   KEGG R03894; MetaNetX MNXR94925

8. aldehyde dehydrogenase (2-methylbutanol, NAD) (r_0166), EC 1.1.1.-, 1.1.1.1, 1.1.1.284
   2-methylbutanal + H+ + NADH => 2-methylbutanol + NAD  (cytoplasm)
   Genes: ADH5 or SFA1 or ADH1
   Evidence: PMID 12702265
   MetaNetX MNXR95716

9. aldehyde dehydrogenase (2-methylbutanol, NADP) (r_0168), EC 1.1.1.-, 1.1.1.2
   2-methylbutanal + H+ + NADPH => 2-methylbutanol + NADP(+)  (cytoplasm)
   Genes: ADH7 or YPR1 or ADH6
   Evidence: PMID 12210903, 12423374
   MetaNetX MNXR95717

10. 4-methyl-2-oxopentanoate decarboxylase (r_0072), EC 4.1.1.-
   4-methyl-2-oxopentanoate + H+ => 3-methylbutanal + CO2  (cytoplasm)
   Genes: THI3
   Evidence: PMID 12902239
   MetaNetX MNXR95033

11. aldehyde dehydrogenase (isoamyl alcohol, NAD) (r_0179), EC 1.1.1.-, 1.1.1.1, 1.1.1.284
   3-methylbutanal + H+ + NADH => isoamylol + NAD  (cytoplasm)
   Genes: ADH5 or SFA1 or ADH1
   Evidence: PMID 12702265
   KEGG R05685; MetaNetX MNXR95720

12. aldehyde dehydrogenase (isoamyl alcohol, NADP) (r_0181), EC 1.1.1.2
   3-methylbutanal + H+ + NADPH => isoamylol + NADP(+)  (cytoplasm)
   Genes: ADH7 or ADH6
   Evidence: PMID 11742541, 12423374
   KEGG R05686; MetaNetX MNXR95721

13. acetyl-CoA synthetase nuclear (r_0114), EC 6.2.1.1
   acetate + ATP + CoA => acetyl-CoA + AMP + diphosphate  (nucleus)
   Genes: ACS2
   Evidence: PMID 16857587
   KEGG R00235; MetaNetX MNXR95413

14. mitochondrial alcohol dehydrogenase (r_0165), EC 1.1.1.1
   acetaldehyde + H+ + NADH => ethanol + NAD  (mitochondrion)
   Genes: ADH4 or ADH3
   Evidence: PMID 12499363
   KEGG R00754; MetaNetX MNXR95725

15. aldehyde dehydrogenase (2-methylbutanol, NAD) (r_0167), EC 1.1.1.1
   2-methylbutanal + H+ + NADH => 2-methylbutanol + NAD  (mitochondrion)
   Genes: ADH4 or ADH3
   Evidence: PMID 12499363
   MetaNetX MNXR95716

16. aldehyde dehydrogenase (2-phenylethanol, NAD) (r_0169), EC 1.1.1.-, 1.1.1.1, 1.1.1.284
   H+ + NADH + phenylacetaldehyde => 2-phenylethanol + NAD  (cytoplasm)
   Genes: ADH5 or SFA1 or ADH1
   Evidence: PMID 12702265
   KEGG R02611; MetaNetX MNXR95722

17. aldehyde dehydrogenase (2-phenylethanol, NAD) (r_0170), EC 1.1.1.1
   H+ + NADH + phenylacetaldehyde => 2-phenylethanol + NAD  (mitochondrion)
   Genes: ADH4 or ADH3
   Evidence: PMID 12499363
   KEGG R02611; MetaNetX MNXR95722

18. aldehyde dehydrogenase (2-phenylethanol, NADP) (r_0171), EC 1.1.1.2
   H+ + NADPH + phenylacetaldehyde => 2-phenylethanol + NADP(+)  (cytoplasm)
   Genes: ADH7 or ADH6
   Evidence: PMID 11742541, 12423374
   MetaNetX MNXR95723

19. aldehyde dehydrogenase (3-aminopropanal, NAD) (r_0172), EC 1.2.1.3
   3-aminopropanal + H2O + NAD => beta-alanine + 2 H+ + NADH  (cytoplasm)
   Genes: HFD1 or ALD3 or ALD2
   Evidence: PMID 12586697
   MetaNetX MNXR95748

20. aldehyde dehydrogenase (acetylaldehyde, NAD) (r_0174), EC 1.2.1.5
   acetaldehyde + H2O + NAD => acetate + 2 H+ + NADH  (mitochondrion)
   Genes: ALD4
   Evidence: PMID 15256563
   KEGG R00710; MetaNetX MNXR95749

21. acetyl-CoA synthetase (r_0113), EC 6.2.1.1
   acetate + ATP + CoA => acetyl-CoA + AMP + diphosphate  (mitochondrion)
   Genes: ACS1
   KEGG R00235; MetaNetX MNXR95413

22. aldehyde dehydrogenase (acetylaldehyde, NADP) (r_0175), EC 1.2.1.5
   acetaldehyde + H2O + NADP(+) => acetate + 2 H+ + NADPH  (mitochondrion)
   Genes: ALD5 or ALD4
   Evidence: PMID 15256563
   KEGG R00711; MetaNetX MNXR95750

23. aldehyde dehydrogenase (indole-3-acetaldehyde, NAD) (r_0176), EC 1.2.1.5
   H2O + indol-3-ylacetaldehyde + NAD => 2 H+ + indole-3-acetate + NADH  (mitochondrion)
   Genes: ALD4
   KEGG R02678; MetaNetX MNXR95744

24. aldehyde dehydrogenase (indole-3-acetaldehyde, NADP) (r_0178), EC 1.2.1.5
   H2O + indol-3-ylacetaldehyde + NADP(+) => 2 H+ + indole-3-acetate + NADPH  (mitochondrion)
   Genes: ALD5 or ALD4
   Evidence: PMID 9675847
   MetaNetX MNXR95746

25. aldehyde dehydrogenase (isoamyl alcohol, NAD) (r_0180), EC 1.1.1.1
   3-methylbutanal + H+ + NADH => isoamylol + NAD  (mitochondrion)
   Genes: ADH4 or ADH3
   Evidence: PMID 12499363
   KEGG R05685; MetaNetX MNXR95720

26. aldehyde dehydrogenase (isobutyl alcohol, NAD) (r_0183), EC 1.1.1.1
   H+ + isobutyraldehyde + NADH => isobutanol + NAD  (mitochondrion)
   Genes: ADH4 or ADH3
   Evidence: PMID 12499363
   MetaNetX MNXR95718

27. aldehyde dehydrogenase (phenylacetaldehyde, NAD) (r_0185), EC 1.2.1.3
   H2O + NAD + phenylacetaldehyde => 2 H+ + NADH + phenylacetic acid  (cytoplasm)
   Genes: ALD3 or ALD2
   Evidence: PMID 8801420
   KEGG R02536; MetaNetX MNXR95743

28. aldehyde dehydrogenase (tryptophol, NAD) (r_0187), EC 1.1.1.1
   H+ + indol-3-ylacetaldehyde + NADH => NAD + tryptophol  (mitochondrion)
   Genes: ADH4 or ADH3
   Evidence: PMID 12499363
   KEGG R02679; MetaNetX MNXR95724

29. Aminobutyraldehyde dehydrogenase (r_0201), EC 1.2.1.5
   4-aminobutanal + H2O + NAD => gamma-aminobutyrate + 2 H+ + NADH  (mitochondrion)
   Genes: ALD4
   KEGG R02549; MetaNetX MNXR95191

30. D-fructose 1-phosphate D-glyceraldehyde-3-phosphate-lyase (r_0322), EC 4.1.2.13
   D-fructose 1-phosphate <=> D-glyceraldehyde + dihydroxyacetone phosphate  (cytoplasm)
   Genes: FBA1
   KEGG R02568; MetaNetX MNXR99460

31. fructose-bisphosphate aldolase (r_0450), EC 4.1.2.13
   D-fructose 1,6-bisphosphate <=> dihydroxyacetone phosphate + glyceraldehyde 3-phosphate  (cytoplasm)
   Genes: FBA1
   Evidence: PMID 8435847
   MetaNetX MNXR124532

32. sedoheptulose 1,7-bisphosphate D-glyceraldehyde-3-phosphate-lyase (r_0990), EC 4.1.2.13
   sedoheptulose 1,7-bisphosphate <=> D-erythrose 4-phosphate + dihydroxyacetone phosphate  (cytoplasm)
   Genes: FBA1
   KEGG R01829; MetaNetX MNXR99461

33. triose-phosphate isomerase (r_1054), EC 5.3.1.1
   dihydroxyacetone phosphate <=> glyceraldehyde 3-phosphate  (cytoplasm)
   Genes: TPI1
   Evidence: PMID 6759603
   MetaNetX MNXR104918

34. glyceraldehyde-3-phosphate dehydrogenase (r_0486), EC 1.2.1.12
   glyceraldehyde 3-phosphate + NAD + phosphate <=> 1,3-bisphospho-D-glycerate + H+ + NADH  (cytoplasm)
   Genes: TDH3 or TDH1 or TDH2
   Evidence: PMID 3905788
   MetaNetX MNXR100040

35. diphosphoglyceromutase (r_0356), EC 5.4.2.11
   1,3-bisphospho-D-glycerate <=> 2,3-bisphospho-D-glyceric acid + H+  (cytoplasm)
   Genes: GPM1
   Evidence: PMID 6313356
   KEGG R01662; MetaNetX MNXR107112

36. phosphoglycerate kinase (r_0892), EC 2.7.2.3
   1,3-bisphospho-D-glycerate + ADP <=> 3-phosphonato-D-glycerate(3-) + ATP  (cytoplasm)
   Genes: PGK1
   Evidence: PMID 6347186
   KEGG R01512; MetaNetX MNXR102538

37. phosphoglycerate mutase (r_0893), EC 5.4.2.11
   3-phosphonato-D-glycerate(3-) <=> 2-phospho-D-glyceric acid  (cytoplasm)
   Genes: YOR283W or GPM1
   Evidence: PMID 3033435
   KEGG R01518; MetaNetX MNXR102547

38. enolase (r_0366), EC 4.2.1.11
   2-phospho-D-glyceric acid <=> H2O + phosphoenolpyruvate  (cytoplasm)
   Genes: ERR2 or ENO1 or ENO2 or ERR3 or ERR1
   Evidence: PMID 7520111
   KEGG R00658; MetaNetX MNXR97932

39. pyruvate kinase (r_0962), EC 2.7.1.40
   ADP + H+ + phosphoenolpyruvate => ATP + pyruvate  (cytoplasm)
   Genes: CDC19 or PYK2
   Evidence: PMID 6185493
   KEGG R00200; MetaNetX MNXR103371

40. pyruvate decarboxylase (r_0959), EC 4.1.1.-, 4.1.1.1, 4.1.1.43, 4.1.1.74
   H+ + pyruvate => acetaldehyde + CO2  (cytoplasm)
   Genes: PDC6 or PDC1 or PDC5
   KEGG R00224; MetaNetX MNXR103379

41. acetaldehyde condensation (r_0095), EC 4.1.1.-, 4.1.1.1, 4.1.1.43, 4.1.1.74
   2 acetaldehyde => (R)-acetoin  (cytoplasm)
   Genes: PDC6 or PDC1 or PDC5
   Evidence: PMID 12902239
   MetaNetX MNXR95211

42. pyruvate decarboxylase (acetoin-forming) (r_0960), EC 4.1.1.-, 4.1.1.1, 4.1.1.43, 4.1.1.74
   acetaldehyde + H+ + pyruvate => (R)-acetoin + CO2  (cytoplasm)
   Genes: PDC6 or PDC1 or PDC5
   Evidence: PMID 12902239
   MetaNetX MNXR103380

43. alcohol dehydrogenase, (acetaldehyde to ethanol) (r_2115), EC 1.1.1.1
   acetaldehyde + H+ + NADH => ethanol + NAD  (cytoplasm)
   Genes: ADH5 or ADH1
   Evidence: PMID 12499363
   KEGG R00754; MetaNetX MNXR95725

44. alcohol dehydrogenase (ethanol to acetaldehyde) (r_0163), EC 1.1.1.1
   ethanol + NAD => acetaldehyde + H+ + NADH  (cytoplasm)
   Genes: ADH2
   Evidence: PMID 12702265
   KEGG R00754; MetaNetX MNXR95725

45. acetaldehyde dehydrogenase (r_2116), EC 1.2.1.3
   acetaldehyde + H2O + NAD => acetate + H+ + NADH  (cytoplasm)
   Genes: HFD1 or ALD2 or ALD5 or ALD4
   KEGG R00711; MetaNetX MNXR95750

46. formaldehyde dehydrogenase (r_0443), EC 1.1.1.-, 1.1.1.1, 1.1.1.284
   formaldehyde + glutathione + NAD => H+ + NADH + S-formylglutathione  (cytoplasm)
   Genes: SFA1
   MetaNetX MNXR99236

47. glycine cleavage system (r_0501), EC 1.4.4.2, 1.8.1.4, 2.1.2.10
   L-glycine + NAD + THF => 5,10-methylenetetrahydrofolate + ammonium + CO2 + NADH  (mitochondrion)
   Genes: GCV3 and GCV1 and LPD1 and GCV2

48. hexokinase (D-fructose:ATP) (r_0533), EC 2.7.1.1
   ATP + D-fructose => ADP + D-fructose 6-phosphate + H+  (cytoplasm)
   Genes: NGK1 or HXK1 or HXK2
   KEGG R00760; MetaNetX MNXR106668

49. glucose-6-phosphate isomerase (r_0467), EC 5.3.1.9
   D-glucose 6-phosphate <=> D-fructose 6-phosphate  (cytoplasm)
   Genes: PGI1
   Evidence: PMID 8435847
   KEGG R00771; MetaNetX MNXR106678

50. phosphofructokinase (r_0886), EC 2.7.1.11
   ATP + D-fructose 6-phosphate => ADP + D-fructose 1,6-bisphosphate + H+  (cytoplasm)
   Genes: PFK2 or (PFK1 and PFK2)
   Evidence: PMID 3007939
   KEGG R00756; MetaNetX MNXR106666

51. fructose-bisphosphatase (r_0449), EC 3.1.3.11
   D-fructose 1,6-bisphosphate + H2O => D-fructose 6-phosphate + phosphate  (cytoplasm)
   Genes: FBP1
   KEGG R00762; MetaNetX MNXR106670

52. hexokinase (D-glucose:ATP) (r_0534), EC 2.7.1.1, 2.7.1.2
   ATP + D-glucose => ADP + D-glucose 6-phosphate + H+  (cytoplasm)
   Genes: NGK1 or GLK1 or HXK1 or HXK2
   Evidence: PMID 6394965
   KEGG R00299; MetaNetX MNXR100612

53. phosphoglucomutase (r_0888), EC 5.4.2.2
   D-glucose 6-phosphate <=> D-glucose 1-phosphate  (cytoplasm)
   Genes: PGM2 or PGM1
   Evidence: PMID 18042468, 8119301
   KEGG R08639; MetaNetX MNXR102548

54. hexokinase (D-mannose:ATP) (r_0535), EC 2.7.1.1
   ATP + D-mannose => ADP + D-mannose 6-phosphate + H+  (cytoplasm)
   Genes: NGK1 or HXK1 or HXK2
   KEGG R01326; MetaNetX MNXR95795

55. indole-3-pyruvate decarboxylase (r_0567), EC 4.1.1.-, 4.1.1.1, 4.1.1.43, 4.1.1.74
   H+ + indole-3-pyruvate => CO2 + indol-3-ylacetaldehyde  (cytoplasm)
   Genes: PDC6 or PDC1 or PDC5
   Evidence: PMID 12902239
   KEGG R01974; MetaNetX MNXR100837

56. aldehyde dehydrogenase (tryptophol, NAD) (r_0186), EC 1.1.1.-, 1.1.1.1, 1.1.1.284
   H+ + indol-3-ylacetaldehyde + NADH => NAD + tryptophol  (cytoplasm)
   Genes: ADH5 or SFA1 or ADH1
   Evidence: PMID 12702265
   KEGG R02679; MetaNetX MNXR95724

57. phosphoenolpyruvate carboxykinase (r_0884), EC 4.1.1.49
   ATP + oxaloacetate => ADP + CO2 + phosphoenolpyruvate  (cytoplasm)
   Genes: PCK1
   KEGG R00341; MetaNetX MNXR103099

58. phosphopentomutase (r_0907), EC 5.4.2.2, 5.4.2.7
   alpha-D-ribose 1-phosphate(2-) <=> ribose-5-phosphate  (cytoplasm)
   Genes: PGM1 or PGM2 or PRM15
   MetaNetX MNXR103115

59. pyruvate dehydrogenase (r_0961), EC 1.2.4.1, 1.8.1.4, 2.3.1.12
   CoA + NAD + pyruvate => acetyl-CoA + CO2 + NADH  (mitochondrion)
   Genes: PDB1 and PDA1 and LPD1 and PDX1 and LAT1
   Evidence: PMID 8433986
   KEGG R00209; MetaNetX MNXR102425

60. tetrahydrofolate aminomethyltransferase (r_1030), EC 1.4.4.2, 1.8.1.4, 2.1.2.10
   5,10-methenyl-THF + H2O => 5-formyltetrahydrofolic acid + H+  (mitochondrion)
   Genes: GCV3 and GCV1 and LPD1 and GCV2
   MetaNetX MNXR99614

61. UDPglucose 4-epimerase (r_1070), EC 5.1.3.2, 5.1.3.3
   UDP-D-glucose <=> UDP-D-galactose  (cytoplasm)
   Genes: GAL10
   MetaNetX MNXR105057

62. glycine-cleavage complex (lipoamide) (r_0504), EC 1.4.4.2, 1.8.1.4, 2.1.2.10
   H+ + L-glycine + lipoamide => CO2 + S(8)-aminomethyldihydrolipoamide  (mitochondrion)
   Genes: GCV3 and GCV1 and LPD1 and GCV2
   MetaNetX MNXR100065

63. glycine-cleavage system (lipoamide) (r_0509), EC 1.4.4.2, 1.8.1.4, 2.1.2.10
   S(8)-aminomethyldihydrolipoamide + THF => 5,10-methylenetetrahydrofolate + ammonium + dihydrolipoamide  (mitochondrion)
   Genes: GCV3 and GCV1 and LPD1 and GCV2

64. glycine-cleavage complex (lipoamide) (r_0505), EC 1.2.4.2, 1.4.4.2, 1.8.1.4, 2.1.2.10, 2.3.1.61
   dihydrolipoamide + NAD => H+ + lipoamide + NADH  (mitochondrion)
   Genes: (GCV3 and GCV1 and LPD1 and GCV2) or (KGD2 and LPD1 and KGD1)
   KEGG R01698; MetaNetX MNXR100066

65. oxoglutarate dehydrogenase (lipoamide) (r_0832), EC 1.2.4.2, 1.8.1.4, 2.3.1.61
   2-oxoglutarate + H+ + lipoamide => CO2 + S(8)-succinyldihydrolipoamide  (mitochondrion)
   Genes: KGD2 and LPD1 and KGD1
   Evidence: PMID 10224250
   MetaNetX MNXR95657

66. oxoglutarate dehydrogenase (dihydrolipoamide S-succinyltransferase) (r_0831), EC 1.2.4.2, 1.8.1.4, 2.3.1.61
   CoA + S(8)-succinyldihydrolipoamide => dihydrolipoamide + succinyl-CoA  (mitochondrion)
   Genes: KGD2 and LPD1 and KGD1
   Evidence: PMID 2178788
   MetaNetX MNXR95656

67. glycine-cleavage complex (lipoylprotein) (r_0506), EC 1.4.4.2, 1.8.1.4, 2.1.2.10
   H+ + L-glycine + lipoylprotein => CO2 + S(8)-aminomethyldihydrolipoylprotein  (mitochondrion)
   Genes: GCV3 and GCV1 and LPD1 and GCV2
   KEGG R03425; MetaNetX MNXR100067

68. glycine-cleavage complex (lipoylprotein) (r_0507), EC 1.4.4.2, 1.8.1.4, 2.1.2.10
   S(8)-aminomethyldihydrolipoylprotein + THF => 5,10-methylenetetrahydrofolate + ammonium + dihydrolipoylprotein  (mitochondrion)
   Genes: GCV3 and GCV1 and LPD1 and GCV2

69. glycine-cleavage complex (lipoylprotein) (r_0508), EC 1.4.4.2, 1.8.1.4, 2.1.2.10
   dihydrolipoylprotein + NAD => H+ + lipoylprotein + NADH  (mitochondrion)
   Genes: GCV3 and GCV1 and LPD1 and GCV2
   KEGG R03815; MetaNetX MNXR100069

70. phosphofructokinase (s7p) (r_0887), EC 2.7.1.11
   ATP + sedoheptulose 7-phosphate => ADP + H+ + sedoheptulose 1,7-bisphosphate  (cytoplasm)
   Genes: PFK2 or (PFK1 and PFK2)
   KEGG R01843; MetaNetX MNXR102510

71. sedoheptulose bisphosphatase (r_2126), EC 3.1.3.37
   sedoheptulose 1,7-bisphosphate => phosphate + sedoheptulose 7-phosphate  (cytoplasm)
   Genes: SHB17
   Evidence: PMID 21663798, 22672422
   KEGG R01845; MetaNetX MNXR104279

Genes: PDC6, PDC1, PDC5, THI3, ACS1, ACS2, ADH2, ADH4, ADH3, ADH5, SFA1, ADH1, ADH7, YPR1, ADH6, HFD1, ALD3, ALD2, ALD6, ALD4, ALD5, FBA1, GPM1, ERR2, ENO1, ENO2, ERR3, ERR1, FBP1, PGI1, TDH3, TDH1, TDH2, GCV3, GCV1, LPD1, GCV2, KGD2, KGD1, NGK1, HXK1, HXK2, GLK1, PCK1, PFK2, PFK1, PGM2, PGM1, PGK1, YOR283W, PRM15, PDB1, PDA1, PDX1, LAT1, CDC19, PYK2, TPI1, GAL10, SHB17